Automatically generated from KEGG database (eljungqvist/eciGEL): Steroid degradation
Organism: an organism or community that the file does not name
7 reactions and 3 genes.

1. 3-hydroxy-9,10-secoandrosta-1,3,5(10)-triene-9,17-dione,FMNH2:oxygen oxidoreductase, EC 1.14.14.12
   Oxygen + Reduced FMN + 3-Hydroxy-9,10-secoandrosta-1,3,5(10)-triene-9,17-dione → H2O + FMN + H+ + 3,4-Dihydroxy-9,10-secoandrosta-1,3,5(10)-triene-9,17-dione  (cytosol)
   Genes: IB49_07205
   Note: Included by getKEGGModelForOrganism (using HMMs)

2. epiandrosterone:NAD+ oxidoreductase, EC 1.1.1.51
   NAD+ + Epiandrosterone → NADH + H+ + 5alpha-Androstane-3,17-dione  (cytosol)
   Genes: IB49_00335
   Note: Included by getKEGGModelForOrganism (using HMMs)

3. epiandrosterone:NAD+ oxidoreductase (reversible), EC 1.1.1.51
   NADH + H+ + 5alpha-Androstane-3,17-dione → NAD+ + Epiandrosterone  (cytosol)
   Genes: IB49_00335
   Note: Included by getKEGGModelForOrganism (using HMMs)

4. dehydroepiandrosterone:NAD+ oxidoreductase, EC 1.1.1.51
   NAD+ + Dehydroepiandrosterone → NADH + H+ + 5-Androstene-3,17-dione  (cytosol)
   Genes: IB49_00335
   Note: Included by getKEGGModelForOrganism (using HMMs)

5. dehydroepiandrosterone:NAD+ oxidoreductase (reversible), EC 1.1.1.51
   NADH + H+ + 5-Androstene-3,17-dione → NAD+ + Dehydroepiandrosterone  (cytosol)
   Genes: IB49_00335
   Note: Included by getKEGGModelForOrganism (using HMMs)

6. 3-[(3aS,4S,7aS)-7a-methyl-1,5-dioxo-octahydro-1H-inden-4-yl]propanoate:CoA ligase (AMP-forming), EC 6.2.1.41
   ATP + CoA + 3-[(3aS,4S,7aS)-7a-Methyl-1,5-dioxo-octahydro-1H-inden-4-yl]propanoate → Diphosphate + AMP + 3-[(3aS,4S,7aS)-7a-Methyl-1,5-dioxo-octahydro-1H-inden-4-yl]propanoyl-CoA  (cytosol)
   Genes: IB49_18355
   Note: Included by getKEGGModelForOrganism (using HMMs)

7. 3-[(3aS,4S,7aS)-7a-methyl-1,5-dioxo-octahydro-1H-inden-4-yl]propanoate:CoA ligase (AMP-forming) (reversible), EC 6.2.1.41
   Diphosphate + AMP + 3-[(3aS,4S,7aS)-7a-Methyl-1,5-dioxo-octahydro-1H-inden-4-yl]propanoyl-CoA → ATP + CoA + 3-[(3aS,4S,7aS)-7a-Methyl-1,5-dioxo-octahydro-1H-inden-4-yl]propanoate  (cytosol)
   Genes: IB49_18355
   Note: Included by getKEGGModelForOrganism (using HMMs)